Cardiolipin Biosynthesis CL(22:6(4Z,7Z,10Z,13Z,16Z,19Z)/18:1(9Z)/18:1(9Z)/18:4(6Z,9Z,12Z,15Z)) (SMP0241657)

Organism: Homo sapiens
Category: Metabolite Pathway / Metabolic

Summary:
Cardiolipin (CL) is an important component of the inner mitochondrial membrane where it constitutes about 20% of the total lipid composition. It is essential for the optimal function of numerous enzymes that are involved in mitochondrial energy metabolism (Wikipedia). Cardiolipin biosynthesis occurs mainly in the mitochondria, but there also exists an alternative synthesis route for CDP-diacylglycerol that takes place in the endoplasmic reticulum. This second route may supplement this pathway. All membrane-localized enzymes are coloured dark green in the image. First, dihydroxyacetone phosphate (or glycerone phosphate) from glycolysis is used by the cytosolic enzyme glycerol-3-phosphate dehydrogenase [NAD(+)] to synthesize sn-glycerol 3-phosphate. Second, the mitochondrial outer membrane enzyme glycerol-3-phosphate acyltransferase esterifies an acyl-group to the sn-1 position of sn-glycerol 3-phosphate to form 1-acyl-sn-glycerol 3-phosphate (lysophosphatidic acid or LPA). Third, the enzyme 1-acyl-sn-glycerol-3-phosphate acyltransferase converts LPA into phosphatidic acid (PA or 1,2-diacyl-sn-glycerol 3-phosphate) by esterifying an acyl-group to the sn-2 position of the glycerol backbone. PA is then transferred to the inner mitochondrial membrane to continue cardiolipin synthesis. Fourth, magnesium-dependent phosphatidate cytidylyltransferase catalyzes the conversion of PA into CDP-diacylglycerol. Fifth, CDP-diacylglycerol--glycerol-3-phosphate 3-phosphatidyltransferase synthesizes phosphatidylglycerophosphate (PGP). Sixth, phosphatidylglycerophosphatase and protein-tyrosine phosphatase dephosphorylates PGP to form phosphatidylglycerol (PG). Last, cardiolipin synthase catalyzes the synthesis of cardiolipin by transferring a phosphatidyl group from a second CDP-diacylglycerol to PG. It requires a divalent metal cation cofactor.

Reactions among these elements:
1. Dihydroxyacetone phosphate + NADH => Glycerol 3-phosphate + NAD; enzyme: Glycerol-3-phosphate dehydrogenase [NAD(+)], cytoplasmic (GPD1)
2. Docosahexaenoyl-CoA + Glycerol 3-phosphate => Coenzyme A + LysoPA(22:6(4Z,7Z,10Z,13Z,16Z,19Z)/0:0); enzyme: Glycerol-3-phosphate acyltransferase (GPAM)
3. LysoPA(22:6(4Z,7Z,10Z,13Z,16Z,19Z)/0:0) + Oleoyl-CoA => PA(22:6(4Z,7Z,10Z,13Z,16Z,19Z)/18:1(9Z)) + Coenzyme A; enzyme: 1-Acyl-sn-glycerol-3-phosphate acyltransferase epsilon (AGPAT5)
4. Cytidine triphosphate + PA(22:6(4Z,7Z,10Z,13Z,16Z,19Z)/18:1(9Z)) => Pyrophosphate + CDP-DG(22:6(4Z,7Z,10Z,13Z,16Z,19Z)/18:1(9Z)); enzyme: Phosphatidate cytidylyltransferase 2 (CDS2)
5. CDP-DG(22:6(4Z,7Z,10Z,13Z,16Z,19Z)/18:1(9Z)) + Glycerol 3-phosphate => PGP(22:6(4Z,7Z,10Z,13Z,16Z,19Z)/18:1(9Z)) + Cytidine monophosphate; enzyme: CDP-diacylglycerol--glycerol-3-phosphate 3-phosphatidyltransferase, mitochondrial (PGS1)

Proteins:
Glycerol-3-phosphate dehydrogenase [NAD(+)], cytoplasmic (GPD1, P21695); 1-Acyl-sn-glycerol-3-phosphate acyltransferase epsilon (AGPAT5, Q9NUQ2); Phosphatidate cytidylyltransferase 2 (CDS2, O95674); CDP-diacylglycerol--glycerol-3-phosphate 3-phosphatidyltransferase, mitochondrial (PGS1, Q32NB8); Phosphatidylglycerophosphatase and protein-tyrosine phosphatase 1 (PTPMT1, Q8WUK0); Cardiolipin synthase (CRLS1, Q9UJA2); Glycerol-3-phosphate acyltransferase

Genes in the diagram:
GPAM

Metabolites:
CDP-DG(22:6(4Z,7Z,10Z,13Z,16Z,19Z)/18:1(9Z)); Coenzyme A; Cytidine monophosphate; Cytidine triphosphate; Dihydroxyacetone phosphate; Docosahexaenoyl-CoA; Glycerol 3-phosphate; Hydrogen Ion; LysoPA(22:6(4Z,7Z,10Z,13Z,16Z,19Z)/0:0); NAD; NADH; Oleoyl-CoA; PA(22:6(4Z,7Z,10Z,13Z,16Z,19Z)/18:1(9Z)); PG(16:0/16:0); PGP(22:6(4Z,7Z,10Z,13Z,16Z,19Z)/18:1(9Z)); Phosphate; Pyrophosphate; Water

References:
PMID 16678169, PMID 21173190, PMID 22409430, PMID 16460752, PMID 24549054, PMID 7772607, PMID 14702039, PMID 17974005